A KEGG organism pathway
Organism: Shewanella sp. W3-18-1 (Prokaryotes > Bacteria > other Gammaproteobacteria > Shewanella) (part 2 of 2)
Genes are placed on KEGG's reference pathway by orthology. The organism may not use every step.

Further reactions:
Succinate semialdehyde <=> Succinate. Succinate semialdehyde + NADP+ + H2O <=> Succinate + NADPH + H+ (R00714, EC 1.2.1.16, 1.2.1.79). Catalysed by succinate-semialdehyde dehydrogenase / glutarate-semialdehyde dehydrogenase: Sputw3181_0996, Sputw3181_3065.
L-Glutamate <=> L-Glutamine. 2 L-Glutamate + NADP+ <=> L-Glutamine + 2-Oxoglutarate + NADPH + H+ (R00114, EC 1.4.1.13). Catalysed by glutamate synthase (NADPH) large chain: Sputw3181_3028; glutamate synthase (NADPH) small chain: Sputw3181_3029.
L-Glutamate <=> 2-Oxoglutarate. L-Glutamate + NAD+ + H2O <=> 2-Oxoglutarate + Ammonia + NADH + H+ (R00243, EC 1.4.1.2). Catalysed by glutamate dehydrogenase: Sputw3181_1814.
2-Oxoglutarate <=> Succinyl-CoA. 2-Oxoglutarate + CoA + NAD+ <=> Succinyl-CoA + CO2 + NADH + H+ (R08549, EC 1.2.1.105). Catalysed by 2-oxoglutarate dehydrogenase E1 component: Sputw3181_1739; dihydrolipoyl dehydrogenase: Sputw3181_0528; 2-oxoglutarate dehydrogenase E2 component (dihydrolipoamide succinyltransferase): Sputw3181_1740.
4-Aminobutanoate <=> Succinate semialdehyde. 4-Aminobutanoate + 2-Oxoglutarate <=> Succinate semialdehyde + L-Glutamate (R01648, EC 2.6.1.19). Catalysed by 4-aminobutyrate aminotransferase / (S)-3-amino-2-methylpropionate transaminase / 5-aminovalerate transaminase: Sputw3181_3064.
L-Glutamate <=> L-Glutamyl-tRNA(Glu). tRNA(Glu) + L-Glutamate + ATP <=> L-Glutamyl-tRNA(Glu) + Diphosphate + AMP (R05578, EC 6.1.1.17). Catalysed by glutamyl-tRNA synthetase: Sputw3181_1509.
L-Glutamyl-tRNA(Glu) <=> (S)-4-Amino-5-oxopentanoate. L-Glutamyl-tRNA(Glu) + NADPH + H+ <=> (S)-4-Amino-5-oxopentanoate + tRNA(Glu) + NADP+ (R04109, EC 1.2.1.70). Catalysed by glutamyl-tRNA reductase: Sputw3181_3375.
(S)-4-Amino-5-oxopentanoate <=> 5-Aminolevulinate. 5-Aminolevulinate <=> (S)-4-Amino-5-oxopentanoate (R02272, EC 5.4.3.8). Catalysed by glutamate-1-semialdehyde 2,1-aminomutase: Sputw3181_3045.
5-Aminolevulinate <=> Porphobilinogen. 2 5-Aminolevulinate <=> Porphobilinogen + 2 H2O (R00036, EC 4.2.1.24). Catalysed by porphobilinogen synthase: Sputw3181_2270, Sputw3181_3673.
Porphobilinogen <=> Hydroxymethylbilane. 4 Porphobilinogen + H2O <=> Hydroxymethylbilane + 4 Ammonia (R00084, EC 2.5.1.61). Catalysed by hydroxymethylbilane synthase: Sputw3181_3726.
Hydroxymethylbilane <=> Uroporphyrinogen III. Hydroxymethylbilane <=> Uroporphyrinogen III + H2O (R03165, EC 4.2.1.75). Catalysed by uroporphyrinogen-III synthase: Sputw3181_3727.
Uroporphyrinogen III <=> Precorrin 2. 2 S-Adenosyl-L-methionine + Uroporphyrinogen III <=> 2 S-Adenosyl-L-homocysteine + Precorrin 2 (R03194, EC 2.1.1.107). Catalysed by uroporphyrin-III C-methyltransferase: Sputw3181_0901; uroporphyrin-III C-methyltransferase: Sputw3181_3728.
Isocitrate <=> Glyoxylate. Isocitrate <=> Succinate + Glyoxylate (R00479, EC 4.1.3.1). Catalysed by isocitrate/methylisocitrate lyase: Sputw3181_2865.
Isocitrate <=> 2-Oxoglutarate. Isocitrate + NAD+ <=> 2-Oxoglutarate + CO2 + NADH + H+ (R00709, EC 1.1.1.41). Catalysed by isocitrate dehydrogenase (NAD+): Sputw3181_2820.
3-Phospho-D-glycerate <=> 3-Phosphonooxypyruvate. 3-Phospho-D-glycerate + NAD+ <=> 3-Phosphonooxypyruvate + NADH + H+ (R01513, EC 1.1.1.95). Catalysed by D-3-phosphoglycerate dehydrogenase / 2-oxoglutarate reductase: Sputw3181_0804.
D-Fructose 6-phosphate <=> D-Erythrose 4-phosphate. D-Fructose 6-phosphate + Orthophosphate <=> Acetyl phosphate + D-Erythrose 4-phosphate + H2O (R00761, EC 4.1.2.22). Catalysed by xylulose-5-phosphate/fructose-6-phosphate phosphoketolase: Sputw3181_3114.
D-Ribose 5-phosphate <=> 5-Phospho-alpha-D-ribose 1-diphosphate. ATP + D-Ribose 5-phosphate <=> AMP + 5-Phospho-alpha-D-ribose 1-diphosphate (R01049, EC 2.7.6.1). Catalysed by ribose-phosphate pyrophosphokinase: Sputw3181_1681, Sputw3181_3378.
Glutaconyl-1-CoA <=> Crotonoyl-CoA. Glutaconyl-1-CoA <=> Crotonoyl-CoA + CO2 (R03028, EC 1.3.8.6, 7.2.4.5). Catalysed by carboxybiotin decarboxylase: Sputw3181_3134.
L-Serine <=> O-Acetyl-L-serine. L-Serine + Acetyl-CoA <=> O-Acetyl-L-serine + CoA (R00586, EC 2.3.1.30). Catalysed by serine O-acetyltransferase: Sputw3181_1860.
Hydrogen sulfide + O-Acetyl-L-serine <=> Acetate + L-Cysteine. O-Acetyl-L-serine + Hydrogen sulfide <=> L-Cysteine + Acetate (R00897, EC 2.5.1.47). Catalysed by cysteine synthase: Sputw3181_1639.
L-Serine <=> 5,10-Methylenetetrahydromethanopterin. L-Serine + 5,6,7,8-Tetrahydromethanopterin <=> 5,10-Methylenetetrahydromethanopterin + Glycine + H2O (R09099, EC 2.1.2.1). Catalysed by glycine hydroxymethyltransferase: Sputw3181_1232.
2-Phospho-D-glycerate <=> 3-Phospho-D-glycerate (R01518, EC 5.4.2.12). Catalysed by 2,3-bisphosphoglycerate-independent phosphoglycerate mutase: Sputw3181_4038.
alpha-D-Glucose 6-phosphate <=> beta-D-Fructose 6-phosphate (R02740, EC 5.3.1.9). Catalysed by glucose-6-phosphate isomerase: Sputw3181_3117.
Homogentisate <=> 4-Maleylacetoacetate. Homogentisate + Oxygen <=> 4-Maleylacetoacetate (R02519, EC 1.13.11.5). Catalysed by homogentisate 1,2-dioxygenase: Sputw3181_2354.
4-Maleylacetoacetate <=> 4-Fumarylacetoacetate (R03181, EC 5.2.1.2). Catalysed by maleylacetoacetate isomerase: Sputw3181_2711.
4-Hydroxybenzoate <=> Phenol. 4-Hydroxybenzoate <=> Phenol + CO2 (R01238, EC 4.1.1.61). Catalysed by flavin prenyltransferase: Sputw3181_3345.
Formate <=> CO2. Formate + NAD+ <=> H+ + CO2 + NADH (R00519, EC 1.17.1.9). Catalysed by formate dehydrogenase major subunit: Sputw3181_0894, Sputw3181_3871, Sputw3181_3875; formate dehydrogenase iron-sulfur subunit: Sputw3181_3872, Sputw3181_3876; formate dehydrogenase subunit gamma: Sputw3181_3873, Sputw3181_3877.
S-(Hydroxymethyl)glutathione <=> S-Formylglutathione. S-(Hydroxymethyl)glutathione + NAD+ <=> S-Formylglutathione + NADH + H+ (R06983, EC 1.1.1.284). Catalysed by S-(hydroxymethyl)glutathione dehydrogenase / alcohol dehydrogenase: Sputw3181_1835.
S-Formylglutathione <=> Formate. S-Formylglutathione + H2O <=> Formate + Glutathione (R00527, EC 3.1.2.12). Catalysed by S-formylglutathione hydrolase: Sputw3181_1836.
Coenzyme F420 <=> Coenzyme F420-3. ATP + Coenzyme F420 + L-Glutamate <=> ADP + Coenzyme F420-3 + Orthophosphate (R09401, EC 6.3.2.32). Catalysed by gamma-F420-2:alpha-L-glutamate ligase: Sputw3181_2281.
L-Aspartate 4-semialdehyde <=> (2S,4S)-4-Hydroxy-2,3,4,5-tetrahydrodipicolinate. L-Aspartate 4-semialdehyde + Pyruvate <=> (2S,4S)-4-Hydroxy-2,3,4,5-tetrahydrodipicolinate + H2O (R10147, EC 4.3.3.7). Catalysed by 4-hydroxy-tetrahydrodipicolinate synthase: Sputw3181_2323.
3-Hydroxypimeloyl-CoA <=> 3-Oxopimeloyl-CoA. 3-Hydroxypimeloyl-CoA + NAD+ <=> 3-Oxopimeloyl-CoA + NADH + H+ (R05305, EC 1.1.1.35). Catalysed by 3-hydroxyacyl-CoA dehydrogenase / enoyl-CoA hydratase / 3-hydroxybutyryl-CoA epimerase: Sputw3181_1549; 3-hydroxyacyl-CoA dehydrogenase / enoyl-CoA hydratase / 3-hydroxybutyryl-CoA epimerase / enoyl-CoA isomerase: Sputw3181_0013.
3-Oxopimeloyl-CoA <=> Glutaryl-CoA. 3-Oxopimeloyl-CoA + CoA <=> Glutaryl-CoA + Acetyl-CoA (R05586, EC 2.3.1.16). Catalysed by acetyl-CoA acyltransferase: Sputw3181_0012, Sputw3181_1548.
Ammonia <=> L-Glutamine. ATP + L-Glutamate + Ammonia <=> ADP + Orthophosphate + L-Glutamine (R00253, EC 6.3.1.2). Catalysed by glutamine synthetase: Sputw3181_0266, Sputw3181_3071.
Acrylic acid <=> Acrylamide. Acrylic acid + Ammonia <=> Acrylamide + H2O (R05551, EC 3.5.1.4). Catalysed by amidase: Sputw3181_1251.
3'-Phosphoadenylyl sulfate <=> Adenylyl sulfate. 3'-Phosphoadenylyl sulfate + H2O <=> Adenylyl sulfate + Orthophosphate (R00508, EC 3.1.3.7). Catalysed by 3'(2'), 5'-bisphosphate nucleotidase: Sputw3181_2733, Sputw3181_3685.
O-Succinyl-L-homoserine + Hydrogen sulfide <=> L-Homocysteine + Succinate (R01288, EC 2.5.1.48). Catalysed by cystathionine gamma-synthase: Sputw3181_3554.
Thiosulfate <=> Sulfite. Thiosulfate + Cyanide ion <=> Sulfite + Thiocyanate (R01931, EC 2.8.1.1). Catalysed by thiosulfate/3-mercaptopyruvate sulfurtransferase: Sputw3181_3076; thiosulfate sulfurtransferase: Sputw3181_0048; thiosulfate sulfurtransferase: Sputw3181_1532.
Thiosulfate <=> Tetrathionate. Tetrathionate + 2 e- <=> 2 Thiosulfate (R10150). Catalysed by tetrathionate reductase subunit A: Sputw3181_3512; tetrathionate reductase subunit B: Sputw3181_3510; tetrathionate reductase subunit C: Sputw3181_3511.
D-Glucose 1-phosphate <=> UDP-glucose. UTP + D-Glucose 1-phosphate <=> Diphosphate + UDP-glucose (R00289, EC 2.7.7.9). Catalysed by UTP--glucose-1-phosphate uridylyltransferase: Sputw3181_2716.
UDP-glucose <=> UDP-glucuronate. UDP-glucose + H2O + 2 NAD+ <=> UDP-glucuronate + 2 NADH + 2 H+ (R00286, EC 1.1.1.22). Catalysed by UDPglucose 6-dehydrogenase: Sputw3181_0063.
O-Phospho-L-serine <=> L-Serine. O-Phospho-L-serine + H2O <=> L-Serine + Orthophosphate (R00582, EC 3.1.3.3). Catalysed by phosphoserine phosphatase: Sputw3181_1194, Sputw3181_1394.
(R)-Lactate <=> Pyruvate. (R)-Lactate + NAD+ <=> Pyruvate + NADH + H+ (R00704, EC 1.1.1.28). Catalysed by D-lactate dehydrogenase: Sputw3181_3268.
Ethanol <=> Acetaldehyde. Ethanol + NAD+ <=> Acetaldehyde + NADH + H+ (R00754, EC 1.1.1.1). Catalysed by S-(hydroxymethyl)glutathione dehydrogenase / alcohol dehydrogenase: Sputw3181_1835; acetaldehyde dehydrogenase / alcohol dehydrogenase: Sputw3181_2214; alcohol dehydrogenase: Sputw3181_2860.
D-Fructose 1-phosphate <=> Glycerone phosphate. D-Fructose 1-phosphate <=> Glycerone phosphate + D-Glyceraldehyde (R02568, EC 4.1.2.13). Catalysed by fructose-bisphosphate aldolase, class II: Sputw3181_3298.
alpha-D-Glucose <=> beta-D-Glucose (R01602, EC 5.1.3.3). Catalysed by aldose 1-epimerase: Sputw3181_0691, Sputw3181_1952.
D-Glucose 1-phosphate <=> alpha-D-Glucose 6-phosphate (R00959, EC 5.4.2.2). Catalysed by phosphoglucomutase: Sputw3181_2126.
Butanal <=> Butanoyl-CoA. Butanal + CoA + NAD+ <=> Butanoyl-CoA + NADH + H+ (R01172, EC 1.2.1.10). Catalysed by acetaldehyde dehydrogenase / alcohol dehydrogenase: Sputw3181_2214.
Butanoyl-CoA <=> Crotonoyl-CoA. Butanoyl-CoA + NAD+ <=> Crotonoyl-CoA + NADH + H+ (R01171, EC 1.3.1.44). Catalysed by enoyl-[acyl-carrier protein] reductase / trans-2-enoyl-CoA reductase (NAD+): Sputw3181_2606.
Benzoyl phosphate <=> Benzoate. Benzoyl phosphate + H2O <=> Benzoate + Orthophosphate (R01421, EC 3.6.1.7). Catalysed by acylphosphatase: Sputw3181_1851.
Pyridoxamine <=> Pyridoxal. Pyridoxamine + H2O + Oxygen <=> Pyridoxal + Ammonia + Hydrogen peroxide (R01710, EC 1.4.3.5). Catalysed by pyridoxamine 5'-phosphate oxidase: Sputw3181_2377.
Pyridoxine <=> Pyridoxal. Pyridoxine + Oxygen <=> Pyridoxal + Hydrogen peroxide (R01711, EC 1.4.3.5). Catalysed by pyridoxamine 5'-phosphate oxidase: Sputw3181_2377.
L-Homoserine <=> O-Phospho-L-homoserine. ATP + L-Homoserine <=> ADP + O-Phospho-L-homoserine (R01771, EC 2.7.1.39). Catalysed by homoserine kinase: Sputw3181_1278.
O-Phospho-L-homoserine <=> L-Threonine. O-Phospho-L-homoserine + H2O <=> L-Threonine + Orthophosphate (R01466, EC 4.2.3.1). Catalysed by threonine synthase: Sputw3181_1279.
L-Threonine <=> Glycine. L-Threonine <=> Glycine + Acetaldehyde (R00751, EC 4.1.2.48). Catalysed by threonine aldolase: Sputw3181_1338.
L-Homoserine <=> L-Aspartate 4-semialdehyde. L-Homoserine + NAD+ <=> L-Aspartate 4-semialdehyde + NADH + H+ (R01773, EC 1.1.1.3). Catalysed by bifunctional aspartokinase / homoserine dehydrogenase 1: Sputw3181_1277; bifunctional aspartokinase / homoserine dehydrogenase 2: Sputw3181_3553.
L-Homoserine <=> L-Aspartate 4-semialdehyde. L-Homoserine + NADP+ <=> L-Aspartate 4-semialdehyde + NADPH + H+ (R01775, EC 1.1.1.3). Catalysed by bifunctional aspartokinase / homoserine dehydrogenase 1: Sputw3181_1277; bifunctional aspartokinase / homoserine dehydrogenase 2: Sputw3181_3553.
L-Homoserine <=> O-Succinyl-L-homoserine. Succinyl-CoA + L-Homoserine <=> CoA + O-Succinyl-L-homoserine (R01777, EC 2.3.1.46). Catalysed by homoserine O-succinyltransferase/O-acetyltransferase: Sputw3181_2706.
(4R,7R)-4-Isopropenyl-7-methyl-2-oxo-oxepanone <=> (3R)-6-Hydroxy-3-isopropenyl-heptanoate. (4R,7R)-4-Isopropenyl-7-methyl-2-oxo-oxepanone + H2O <=> (3R)-6-Hydroxy-3-isopropenyl-heptanoate (R06390, EC 3.1.1.83). Catalysed by epsilon-lactone hydrolase: Sputw3181_3530.
epsilon-Caprolactone <=> 6-Hydroxyhexanoic acid. epsilon-Caprolactone + H2O <=> 6-Hydroxyhexanoic acid (R03751, EC 3.1.1.83). Catalysed by epsilon-lactone hydrolase: Sputw3181_3530.
N-Succinyl-LL-2,6-diaminoheptanedioate <=> LL-2,6-Diaminoheptanedioate. N-Succinyl-LL-2,6-diaminoheptanedioate + H2O <=> Succinate + LL-2,6-Diaminoheptanedioate (R02734, EC 3.5.1.18). Catalysed by succinyl-diaminopimelate desuccinylase: Sputw3181_1888.
LL-2,6-Diaminoheptanedioate <=> meso-2,6-Diaminoheptanedioate (R02735, EC 5.1.1.7). Catalysed by diaminopimelate epimerase: Sputw3181_3721.
meso-2,6-Diaminoheptanedioate <=> L-Lysine. meso-2,6-Diaminoheptanedioate <=> L-Lysine + CO2 (R00451, EC 4.1.1.20). Catalysed by diaminopimelate decarboxylase: Sputw3181_3722.
3-Hydroxy-3-(4-methylpent-3-en-1-yl)glutaryl-CoA <=> 7-Methyl-3-oxo-6-octenoyl-CoA. 3-Hydroxy-3-(4-methylpent-3-en-1-yl)glutaryl-CoA <=> 7-Methyl-3-oxo-6-octenoyl-CoA + Acetate (R08090, EC 4.1.3.4). Catalysed by hydroxymethylglutaryl-CoA lyase: Sputw3181_2310.
7-Methyl-3-oxo-6-octenoyl-CoA <=> 5-Methylhex-4-enoyl-CoA + Acetyl-CoA. 7-Methyl-3-oxo-6-octenoyl-CoA + CoA <=> 5-Methylhex-4-enoyl-CoA + Acetyl-CoA (R08091, EC 2.3.1.16). Catalysed by acetyl-CoA acyltransferase: Sputw3181_0012, Sputw3181_1548.
(2E)-5-Methylhexa-2,4-dienoyl-CoA <=> 3-Hydroxy-5-methylhex-4-enoyl-CoA. (2E)-5-Methylhexa-2,4-dienoyl-CoA + H2O <=> 3-Hydroxy-5-methylhex-4-enoyl-CoA (R08093, EC 4.2.1.17). Catalysed by 3-hydroxyacyl-CoA dehydrogenase / enoyl-CoA hydratase / 3-hydroxybutyryl-CoA epimerase: Sputw3181_1549; 3-hydroxyacyl-CoA dehydrogenase / enoyl-CoA hydratase / 3-hydroxybutyryl-CoA epimerase / enoyl-CoA isomerase: Sputw3181_0013.
3-Hydroxy-5-methylhex-4-enoyl-CoA <=> 5-Methyl-3-oxo-4-hexenoyl-CoA. 3-Hydroxy-5-methylhex-4-enoyl-CoA + NAD+ <=> 5-Methyl-3-oxo-4-hexenoyl-CoA + NADH + H+ (R08094, EC 1.1.1.35). Catalysed by 3-hydroxyacyl-CoA dehydrogenase / enoyl-CoA hydratase / 3-hydroxybutyryl-CoA epimerase: Sputw3181_1549; 3-hydroxyacyl-CoA dehydrogenase / enoyl-CoA hydratase / 3-hydroxybutyryl-CoA epimerase / enoyl-CoA isomerase: Sputw3181_0013.
5-Methyl-3-oxo-4-hexenoyl-CoA <=> 3-Methylcrotonyl-CoA. 5-Methyl-3-oxo-4-hexenoyl-CoA + CoA <=> 3-Methylcrotonyl-CoA + Acetyl-CoA (R08095, EC 2.3.1.16). Catalysed by acetyl-CoA acyltransferase: Sputw3181_0012, Sputw3181_1548.
O-Phospho-L-serine <=> 3-Phosphonooxypyruvate. O-Phospho-L-serine + 2-Oxoglutarate <=> 3-Phosphonooxypyruvate + L-Glutamate (R04173, EC 2.6.1.52). Catalysed by phosphoserine aminotransferase: Sputw3181_1943.
2,3,4,5-Tetrahydrodipicolinate <=> (2S,4S)-4-Hydroxy-2,3,4,5-tetrahydrodipicolinate. 2,3,4,5-Tetrahydrodipicolinate + NAD+ + H2O <=> (2S,4S)-4-Hydroxy-2,3,4,5-tetrahydrodipicolinate + NADH + H+ (R04198, EC 1.17.1.8). Catalysed by 4-hydroxy-tetrahydrodipicolinate reductase: Sputw3181_1001.
2,3,4,5-Tetrahydrodipicolinate <=> (2S,4S)-4-Hydroxy-2,3,4,5-tetrahydrodipicolinate. 2,3,4,5-Tetrahydrodipicolinate + NADP+ + H2O <=> (2S,4S)-4-Hydroxy-2,3,4,5-tetrahydrodipicolinate + NADPH + H+ (R04199, EC 1.17.1.8). Catalysed by 4-hydroxy-tetrahydrodipicolinate reductase: Sputw3181_1001.
Protoanemonin <=> cis-Acetylacrylate. Protoanemonin + H2O <=> cis-Acetylacrylate (R05510, EC 3.1.1.45). Catalysed by carboxymethylenebutenolidase: Sputw3181_0943, Sputw3181_3269.
2,3,4,5-Tetrahydrodipicolinate <=> N-Succinyl-2-L-amino-6-oxoheptanedioate. Succinyl-CoA + 2,3,4,5-Tetrahydrodipicolinate + H2O <=> CoA + N-Succinyl-2-L-amino-6-oxoheptanedioate (R04365, EC 2.3.1.117). Catalysed by 2,3,4,5-tetrahydropyridine-2,6-dicarboxylate N-succinyltransferase: Sputw3181_2758.
N-Succinyl-LL-2,6-diaminoheptanedioate <=> N-Succinyl-2-L-amino-6-oxoheptanedioate. N-Succinyl-LL-2,6-diaminoheptanedioate + 2-Oxoglutarate <=> N-Succinyl-2-L-amino-6-oxoheptanedioate + L-Glutamate (R04475, EC 2.6.1.17). Catalysed by acetylornithine/N-succinyldiaminopimelate aminotransferase: Sputw3181_3529.
cis-4-Carboxymethylenebut-2-en-4-olide <=> 2-Maleylacetate. cis-4-Carboxymethylenebut-2-en-4-olide + H2O <=> 2-Maleylacetate (R03893, EC 3.1.1.45). Catalysed by carboxymethylenebutenolidase: Sputw3181_0943, Sputw3181_3269.
trans-3-Chloro-2-propene-1-ol <=> trans-3-Chloroallyl aldehyde. trans-3-Chloro-2-propene-1-ol + NAD+ <=> trans-3-Chloroallyl aldehyde + NADH + H+ (R05233, EC 1.1.1.1). Catalysed by S-(hydroxymethyl)glutathione dehydrogenase / alcohol dehydrogenase: Sputw3181_1835; acetaldehyde dehydrogenase / alcohol dehydrogenase: Sputw3181_2214; alcohol dehydrogenase: Sputw3181_2860.
cis-3-Chloro-2-propene-1-ol <=> cis-3-Chloroallyl aldehyde. cis-3-Chloro-2-propene-1-ol + NAD+ <=> cis-3-Chloroallyl aldehyde + NADH + H+ (R05234, EC 1.1.1.1). Catalysed by S-(hydroxymethyl)glutathione dehydrogenase / alcohol dehydrogenase: Sputw3181_1835; acetaldehyde dehydrogenase / alcohol dehydrogenase: Sputw3181_2214; alcohol dehydrogenase: Sputw3181_2860.
Benzoylacetyl-CoA <=> Benzoyl-CoA. Benzoylacetyl-CoA + CoA <=> Benzoyl-CoA + Acetyl-CoA (R05506, EC 2.3.1.16). Catalysed by acetyl-CoA acyltransferase: Sputw3181_0012, Sputw3181_1548.
cis-2-Chloro-4-carboxymethylenebut-2-en-1,4-olide <=> 2-Chloromaleylacetate. cis-2-Chloro-4-carboxymethylenebut-2-en-1,4-olide + H2O <=> 2-Chloromaleylacetate (R05511, EC 3.1.1.45). Catalysed by carboxymethylenebutenolidase: Sputw3181_0943, Sputw3181_3269.
trans-4-Carboxymethylenebut-2-en-4-olide <=> 2-Maleylacetate. trans-4-Carboxymethylenebut-2-en-4-olide + H2O <=> 2-Maleylacetate (R06838, EC 3.1.1.45). Catalysed by carboxymethylenebutenolidase: Sputw3181_0943, Sputw3181_3269.
(4S,7R)-4-Isopropenyl-7-methyl-2-oxo-oxepanone <=> (3S)-6-Hydroxy-3-isopropenyl-heptanoate. (4S,7R)-4-Isopropenyl-7-methyl-2-oxo-oxepanone + H2O <=> (3S)-6-Hydroxy-3-isopropenyl-heptanoate (R06392, EC 3.1.1.83). Catalysed by epsilon-lactone hydrolase: Sputw3181_3530.
2,5-Dichloro-carboxymethylenebut-2-en-4-olide <=> 2,5-Dichloro-4-oxohex-2-enedioate. 2,5-Dichloro-carboxymethylenebut-2-en-4-olide + H2O <=> 2,5-Dichloro-4-oxohex-2-enedioate (R06835, EC 3.1.1.45). Catalysed by carboxymethylenebutenolidase: Sputw3181_0943, Sputw3181_3269.
1-Hydroxymethylnaphthalene <=> 1-Naphthaldehyde. 1-Hydroxymethylnaphthalene + NAD+ <=> 1-Naphthaldehyde + NADH + H+ (R06917, EC 1.1.1.1). Catalysed by S-(hydroxymethyl)glutathione dehydrogenase / alcohol dehydrogenase: Sputw3181_1835; acetaldehyde dehydrogenase / alcohol dehydrogenase: Sputw3181_2214; alcohol dehydrogenase: Sputw3181_2860.
(2-Naphthyl)methanol <=> 2-Naphthaldehyde. (2-Naphthyl)methanol + NAD+ <=> 2-Naphthaldehyde + NADH + H+ (R06927, EC 1.1.1.1). Catalysed by S-(hydroxymethyl)glutathione dehydrogenase / alcohol dehydrogenase: Sputw3181_1835; acetaldehyde dehydrogenase / alcohol dehydrogenase: Sputw3181_2214; alcohol dehydrogenase: Sputw3181_2860.
2-Phenylacetamide <=> Phenylacetic acid. 2-Phenylacetamide + H2O <=> Phenylacetic acid + Ammonia (R02540, EC 3.5.1.4). Catalysed by amidase: Sputw3181_1251.
Benzamide <=> Benzoate. Benzamide + H2O <=> Benzoate + Ammonia (R05590, EC 3.5.1.4). Catalysed by amidase: Sputw3181_1251.
Trinitrotoluene <=> 4-Hydroxylamino-2,6-dinitrotoluene. Trinitrotoluene + 2 NADPH + 2 H+ <=> 4-Hydroxylamino-2,6-dinitrotoluene + 2 NADP+ + H2O (R08014, EC 1.-.-.-). Catalysed by nitroreductase / dihydropteridine reductase: Sputw3181_0911; N-ethylmaleimide reductase: Sputw3181_1292.
Trinitrotoluene <=> 4-Hydroxylamino-2,6-dinitrotoluene. Trinitrotoluene + 2 NADH + 2 H+ <=> 4-Hydroxylamino-2,6-dinitrotoluene + 2 NAD+ + H2O (R08017, EC 1.-.-.-). Catalysed by nitroreductase / dihydropteridine reductase: Sputw3181_0911; N-ethylmaleimide reductase: Sputw3181_1292.
Trinitrotoluene <=> 2-Hydroxylamino-4,6-dinitrotoluene. Trinitrotoluene + 2 NADH + 2 H+ <=> 2-Hydroxylamino-4,6-dinitrotoluene + 2 NAD+ + H2O (R08042, EC 1.-.-.-). Catalysed by nitroreductase / dihydropteridine reductase: Sputw3181_0911; N-ethylmaleimide reductase: Sputw3181_1292.
5-Fluoromuconolactone <=> 2-Maleylacetate. 5-Fluoromuconolactone + H2O <=> 2-Maleylacetate + Hydrofluoric acid (R08120, EC 3.1.1.45). Catalysed by carboxymethylenebutenolidase: Sputw3181_0943, Sputw3181_3269.
4-Fluoromuconolactone <=> 2-Maleylacetate. 4-Fluoromuconolactone + H2O <=> 2-Maleylacetate + Hydrofluoric acid (R08121, EC 3.1.1.45). Catalysed by carboxymethylenebutenolidase: Sputw3181_0943, Sputw3181_3269.
2,3,5-Trichlorodienelactone <=> 2,3,5-Trichloromaleylacetate. 2,3,5-Trichlorodienelactone + H2O <=> 2,3,5-Trichloromaleylacetate (R09136, EC 3.1.1.45). Catalysed by carboxymethylenebutenolidase: Sputw3181_0943, Sputw3181_3269.
3-Chloro-2-methyldienelactone <=> 3-Chloro-2-methylmaleylacetate. 3-Chloro-2-methyldienelactone + H2O <=> 3-Chloro-2-methylmaleylacetate (R09220, EC 3.1.1.45). Catalysed by carboxymethylenebutenolidase: Sputw3181_0943, Sputw3181_3269.
2-Chloro-5-methyl-cis-dienelactone <=> 2-Chloro-5-methylmaleylacetate. 2-Chloro-5-methyl-cis-dienelactone + H2O <=> 2-Chloro-5-methylmaleylacetate (R09222, EC 3.1.1.45). Catalysed by carboxymethylenebutenolidase: Sputw3181_0943, Sputw3181_3269.
3,24-Dioxocholest-4-en-26-oyl-CoA <=> 3-Oxochol-4-en-24-oyl-CoA. 3,24-Dioxocholest-4-en-26-oyl-CoA + CoA <=> 3-Oxochol-4-en-24-oyl-CoA + Propanoyl-CoA (R13467, EC 2.3.1.16). Catalysed by acetyl-CoA acyltransferase: Sputw3181_0012, Sputw3181_1548.
3,22-Dioxochol-4-en-24-oyl-CoA <=> 3-Oxopregnene-20-carboxyl-CoA. 3,22-Dioxochol-4-en-24-oyl-CoA + CoA <=> 3-Oxopregnene-20-carboxyl-CoA + Acetyl-CoA (R13471, EC 2.3.1.16). Catalysed by acetyl-CoA acyltransferase: Sputw3181_0012, Sputw3181_1548.
3-[(3aS,4S,5R,7aS)-5-Hydroxy-7a-methyl-1-oxooctahydro-1H-inden-4-yl]-3-oxopropanoyl-CoA <=> (3aS,4S,5R,7aS)-5-Hydroxy-7a-methyl-1-oxooctahydro-1H-indene-4-carboxyl-CoA + Acetyl-CoA. 3-[(3aS,4S,5R,7aS)-5-Hydroxy-7a-methyl-1-oxooctahydro-1H-inden-4-yl]-3-oxopropanoyl-CoA + CoA <=> (3aS,4S,5R,7aS)-5-Hydroxy-7a-methyl-1-oxooctahydro-1H-indene-4-carboxyl-CoA + Acetyl-CoA (R13479, EC 2.3.1.16). Catalysed by acetyl-CoA acyltransferase: Sputw3181_0012, Sputw3181_1548.
9-Carboxy-6-methyl-3,7-dioxononanoyl-CoA <=> 7-Carboxy-4-methyl-5-oxoheptanoyl-CoA. 9-Carboxy-6-methyl-3,7-dioxononanoyl-CoA + CoA <=> 7-Carboxy-4-methyl-5-oxoheptanoyl-CoA + Acetyl-CoA (R13483, EC 2.3.1.16). Catalysed by acetyl-CoA acyltransferase: Sputw3181_0012, Sputw3181_1548.

Other genes on the map:
Sputw3181_1867: ferredoxin, 2Fe-2S type, ISC system [K04755]

Name of this pathway: Microbial metabolism in diverse environments - Shewanella sp. W3-18-1
KEGG pathway shw01120

Modules complete in this genome:
Pentose phosphate pathway (Pentose phosphate cycle) (M00004)
Pentose phosphate pathway, oxidative phase, glucose-6P => ribulose-5P (M00006)
Pentose phosphate pathway, non-oxidative phase, fructose-6P => ribose-5P (M00007)
Entner-Doudoroff pathway, glucose-6P => glyceraldehyde-3P + pyruvate (M00008)
Assimilatory sulfate reduction, sulfate => H2S (M00176)
Phosphate acetyltransferase-acetate kinase pathway, acetyl-CoA => acetate (M00579)
CAM (Crassulacean acid metabolism), dark (M00168)
Methylcitrate cycle (M00982)
